EMBL GEMs endosymbiont of unidentified scaly snail isolate Monju: Fatty acid activation
Organism: endosymbiont of unidentified scaly snail isolate Monju
3 reactions and 2 genes.
The model file names no subsystems; reactions are grouped by the subsystem or pathway that their identifiers have in BiGG, VMH, KEGG or MetaCyc, so a group may be only a fragment of its pathway.

1. Fatty acid  CoA ligase  hexadecanoate, EC 6.2.1.3
   ATP + CoA + Hexadecanoate (n-C16:0) -> AMP + Palmitoyl-CoA (n-C16:0CoA) + Diphosphate  (cytosol)
   Genes: WP_043108781.1 or WP_043109310.1

2. Fatty acid  CoA ligase  hexadecenoate
   ATP + CoA + Hexadecenoate (n-C16:1) -> AMP + Hexadecenoyl-CoA (n-C16:1CoA) + Diphosphate  (cytosol)
   Genes: WP_043109310.1

3. Fatty acid  CoA ligase  octadecenoate
   ATP + CoA + Octadecenoate (n-C18:1) -> AMP + Octadecenoyl-CoA (n-C18:1CoA) + Diphosphate  (cytosol)
   Genes: WP_043109310.1